One subsystem of S31_minglc_871_04-11-2021 (andreas-wagner-uzh/community-assembly-2022), a genome-scale metabolic model of an organism or community that the file does not name: 7 reactions.
The model file names no subsystems; reactions are grouped by the subsystem or pathway that their identifiers have in BiGG, VMH, KEGG or MetaCyc, so a group may be only a fragment of its pathway.

1. dGTP:uridine 5'-phosphotransferase
   dGTP + uri → ump + dGDP  (cytosol)

2. Cytosine aminohydrolase
   H2O + csn → NH3 + ura  (cytosol)

3. dCMP aminohydrolase
   H2O + dcmp → NH3 + dump  (cytosol)

4. 5,10-methylenetetrahydrofolate,FADH2:dUMP C-methyltransferase
   5-10-Methylenetetrahydrofolate + dump + fadh2 → FAD + Tetrahydrofolate + dtmp  (cytosol)

5. dATP:uridine 5'-phosphotransferase
   dATP + uri → ump + dadp  (cytosol)

6. (S)-Dihydroorotate:oxygen oxidoreductase
   O2 + dhor-S ⇌ H2O2 + orot  (cytosol)

7. dTTP:uridine 5'-phosphotransferase
   uri + TTP → ump + dTDP  (cytosol)

Subsystem: Pyrimidine metabolism